Cardiolipin Biosynthesis CL(14:0/22:5(4Z,7Z,10Z,13Z,16Z)/18:1(9Z)/16:0) (SMP0221105)

Organism: Homo sapiens
Category: Metabolite Pathway / Metabolic

Description
Cardiolipin (CL) is an important component of the inner mitochondrial membrane where it constitutes about 20% of the total lipid composition. It is essential for the optimal function of numerous enzymes that are involved in mitochondrial energy metabolism (Wikipedia). Cardiolipin biosynthesis occurs mainly in the mitochondria, but there also exists an alternative synthesis route for CDP-diacylglycerol that takes place in the endoplasmic reticulum. This second route may supplement this pathway. All membrane-localized enzymes are coloured dark green in the image. First, dihydroxyacetone phosphate (or glycerone phosphate) from glycolysis is used by the cytosolic enzyme glycerol-3-phosphate dehydrogenase [NAD(+)] to synthesize sn-glycerol 3-phosphate. Second, the mitochondrial outer membrane enzyme glycerol-3-phosphate acyltransferase esterifies an acyl-group to the sn-1 position of sn-glycerol 3-phosphate to form 1-acyl-sn-glycerol 3-phosphate (lysophosphatidic acid or LPA). Third, the enzyme 1-acyl-sn-glycerol-3-phosphate acyltransferase converts LPA into phosphatidic acid (PA or 1,2-diacyl-sn-glycerol 3-phosphate) by esterifying an acyl-group to the sn-2 position of the glycerol backbone. PA is then transferred to the inner mitochondrial membrane to continue cardiolipin synthesis. Fourth, magnesium-dependent phosphatidate cytidylyltransferase catalyzes the conversion of PA into CDP-diacylglycerol. Fifth, CDP-diacylglycerol--glycerol-3-phosphate 3-phosphatidyltransferase synthesizes phosphatidylglycerophosphate (PGP). Sixth, phosphatidylglycerophosphatase and protein-tyrosine phosphatase dephosphorylates PGP to form phosphatidylglycerol (PG). Last, cardiolipin synthase catalyzes the synthesis of cardiolipin by transferring a phosphatidyl group from a second CDP-diacylglycerol to PG. It requires a divalent metal cation cofactor.

Reactions among these elements
1. Dihydroxyacetone phosphate + NADH => Glycerol 3-phosphate + NAD; catalysed by Glycerol-3-phosphate dehydrogenase [NAD(+)], cytoplasmic (GPD1)
2. CDP-DG(14:0/18:1(9Z)) + Glycerol 3-phosphate => PGP(14:0/18:1(9Z)) + Cytidine monophosphate; catalysed by CDP-diacylglycerol--glycerol-3-phosphate 3-phosphatidyltransferase, mitochondrial
3. Tetradecanoyl-CoA  + Glycerol 3-phosphate => Coenzyme A + LysoPA(14:0/0:0); catalysed by Glycerol-3-phosphate acyltransferase (GPAM), glycerol-3-phosphate acyltransferase
4. LysoPA(14:0/0:0) + Oleoyl-CoA => Coenzyme A + PA(14:0/18:1(9Z)); catalysed by 1-Acyl-sn-glycerol-3-phosphate acyltransferase epsilon

Proteins
Glycerol-3-phosphate dehydrogenase [NAD(+)], cytoplasmic (GPD1, P21695); 1-Acyl-sn-glycerol-3-phosphate acyltransferase epsilon (AGPAT5, Q9NUQ2); Phosphatidate cytidylyltransferase 2 (CDS2, O95674); CDP-diacylglycerol--glycerol-3-phosphate 3-phosphatidyltransferase, mitochondrial (PGS1, Q32NB8); Phosphatidylglycerophosphatase and protein-tyrosine phosphatase 1 (PTPMT1, Q8WUK0); Cardiolipin synthase (CRLS1, Q9UJA2); Glycerol-3-phosphate acyltransferase

Genes in the diagram
GPAM

Metabolites
CDP-DG(14:0/18:1(9Z)); Coenzyme A; Cytidine monophosphate; Cytidine triphosphate; Dihydroxyacetone phosphate; Glycerol 3-phosphate; Hydrogen Ion; LysoPA(14:0/0:0); NAD; NADH; Oleoyl-CoA; PA(14:0/18:1(9Z)); PG(16:0/16:0); PGP(14:0/18:1(9Z)); Phosphate; Pyrophosphate; Tetradecanoyl-CoA ; Water

References
PMID 16678169, PMID 21173190, PMID 22409430, PMID 18238778, PMID 16460752, PMID 24549054, PMID 7772607, PMID 14702039, PMID 17974005